Path2Models BMID000000140617: Reactions with no subsystem (part 2 of 2)
Organism: Mycoplasma bovis (strain Hubei-1)
179 reactions and 85 genes.

- AMP + a [glycine-cleavage complex H protein] N6-lipoyl-L-lysine <-> an apo glycine-cleavage complex H protein + lipoyl-AMP(1-) in the intracellular. MNXR62758_i (EC 2.7.7.63), encoded by MetaCyc_GHJX_11_MONOMER or MetaCyc_GHJX_12_MONOMER or MetaCyc_GHJX_65_MONOMER.
- AMP + a [lipoyl-carrier protein] N6-lipoyl-L-lysine <-> lipoyl-AMP(1-) + lipoylprotein in the intracellular. MNXR63595_i (EC 2.7.7.63), encoded by MetaCyc_GHJX_11_MONOMER or MetaCyc_GHJX_12_MONOMER or MetaCyc_GHJX_65_MONOMER.
- H2O + a [lipoyl-carrier protein] N6-lipoyl-L-lysine <-> lipoate + lipoylprotein in the intracellular. MNXR62751_i (EC 3.5.1.-), no gene assigned.
- a [lipoyl-carrier protein] N6-lipoyl-L-lysine + glycine cleavage system lipoyl carrier <-> a [glycine-cleavage complex H protein] N6-lipoyl-L-lysine + lipoylprotein in the intracellular. MNXR62752_i (EC 2.3.1.200), no gene assigned.
- S-adenosyl-L-homocysteine + N7-methylguanine46 in tRNA <-> guanine46 in tRNA + S-adenosyl-L-methionine in the intracellular. MNXR24845_i (EC 2.1.1.33), encoded by MetaCyc_GHJX_759_MONOMER.
- H(+) + DNA-6-Methyl-Amino-Purines + S-adenosyl-L-homocysteine <-> DNA-Adenines + S-adenosyl-L-methionine in the intracellular. R02961 (EC 2.1.1.72), encoded by MetaCyc_GHJX_749_MONOMER. KEGG R02961.
- H(+) + S-adenosyl-L-homocysteine + a DNA-N4-methylcytosine <-> DNA-Cytosines + S-adenosyl-L-methionine in the intracellular. MNXR61481_i (EC 2.1.1.113), encoded by MetaCyc_GHJX_749_MONOMER.
- H(+) + S-adenosyl-L-homocysteine + N1-methylguanine9 in tRNA <-> guanine9 in tRNA + S-adenosyl-L-methionine in the intracellular. MNXR57541_i (EC 2.1.1.221), encoded by MetaCyc_GHJX_700_MONOMER.
- H(+) + S-adenosyl-L-homocysteine + N1-methylguanine37 in tRNA <-> guanine37 in tRNA + S-adenosyl-L-methionine in the intracellular. MNXR57540_i (EC 2.1.1.228), encoded by MetaCyc_GHJX_700_MONOMER.
- 5'-deoxy-5'-fluoroadenosine + L-methionine zwitterion <-> S-adenosyl-L-methionine + fluoride in the intracellular. S-adenosyl-L-methionine:fluoride adenosyltransferase (EC 2.5.1.63), no gene assigned. KEGG R09637.
- H(+) + S-adenosyl-L-homocysteine + tRNA containing 5-methylaminomethyl-2-thiouridylate <-> S-adenosyl-L-methionine + a tRNA containing 5-aminomethyl-2-thiouridine in the intracellular. S-adenosyl-L-methionine:tRNA 5-methylaminomethyl-2-thiouridine methyltransferase (EC 2.1.1.61), encoded by MetaCyc_GHJX_368_MONOMER. KEGG R00601.
- (6S)-5,6,7,8-tetrahydrofolate + N-formylmethionyl-tRNA(fMet) <-> 10-formyltetrahydrofolate(2-) + L-methionyl-tRNA(fMet) in the intracellular. MNXR62026_i (EC 2.1.2.9), encoded by MetaCyc_GHJX_702_MONOMER.
- CMP + H2O <-> cytidine + phosphate in the intracellular. RXN-14026, encoded by MetaCyc_GHJX_662_MONOMER.
- UMP(2-) + H2O <-> uridine + phosphate in the intracellular. RXN-14025, encoded by MetaCyc_GHJX_662_MONOMER.
- (6R)-5,10-methenyltetrahydrofolate + ADP + phosphate <-> (6S)-5-formyltetrahydrofolate(2-) + ATP in the intracellular. MNXR2316_i (EC 6.3.3.2), encoded by MetaCyc_GHJX_643_MONOMER.
- a DNA segment <-> a DNA segment in reverse orientation in the intracellular. MNXR24194_i (EC 5.99.1.-), encoded by MetaCyc_GHJX_618_MONOMER.
- H2O + a protein with N-terminal methionine <-> L-methionine zwitterion + a peptide in the intracellular. MNXR61744_i (EC 3.4.11.18), encoded by MetaCyc_GHJX_588_MONOMER.
- thioredoxin + a protein-L-methionine-(S)-S-oxide <-> thioredoxin disulfide + H2O + L-methionine zwitterion in the intracellular. MNXR63596_i (EC 1.8.4.11), encoded by MetaCyc_GHJX_471_MONOMER.
- thioredoxin + a protein-L-methionine-(R)-S-oxide <-> thioredoxin disulfide + H2O + L-methionine zwitterion in the intracellular. MNXR61474_i (EC 1.8.4.12), encoded by MetaCyc_GHJX_471_MONOMER.
- thioredoxin <-> thioredoxin disulfide + 2 e(-) in the intracellular. MNXR64198_i, no gene assigned.
- thioredoxin + alkyl hydroperoxide <-> thioredoxin disulfide + H2O + a primary alcohol in the intracellular. MNXR63926_i (EC 1.11.1.15), encoded by MetaCyc_GHJX_215_MONOMER.
- H(+) + aldehyde + NADPH <-> NADP(+) + a primary alcohol in the intracellular. primary_alcohol:NADP+ oxidoreductase (EC 1.1.1.2, 1.1.1.71), encoded by MetaCyc_GHJX_310_MONOMER or MetaCyc_GHJX_336_MONOMER or MetaCyc_GHJX_351_MONOMER. KEGG R00625, R07328.
- a primary alcohol + 2 an oxidized cytochrome c550 <-> aldehyde + 2 a reduced cytochrome c550 in the intracellular. MNXR37387_i (EC 1.1.2.8), encoded by MetaCyc_GHJX_310_MONOMER or MetaCyc_GHJX_336_MONOMER or MetaCyc_GHJX_351_MONOMER.
- a primary alcohol + an oxidized azurin <-> aldehyde + a reduced azurin in the intracellular. alcohol:azurin oxidoreductase (EC 1.1.9.1), encoded by MetaCyc_GHJX_310_MONOMER or MetaCyc_GHJX_336_MONOMER or MetaCyc_GHJX_351_MONOMER. KEGG R09480.
- 2 an oxidized cytochrome cL + a primary alcohol <-> 2 a reduced cytochrome cL + aldehyde in the intracellular. MNXR37386_i (EC 1.1.2.7), encoded by MetaCyc_GHJX_310_MONOMER or MetaCyc_GHJX_336_MONOMER or MetaCyc_GHJX_351_MONOMER.
- 2 H(+) + riboflavin + NADPH <-> H(+) + reduced riboflavin + NADP(+) in the intracellular. reduced-riboflavin:NADP+ oxidoreductase (EC 1.5.1.30, 1.5.1.41), encoded by MetaCyc_GHJX_543_MONOMER. KEGG R05707.
- H(+) + oxalatosuccinate(3-) + NADPH <-> D-threo-isocitrate(3-) + NADP(+) in the intracellular. MNXR5632_i (EC 1.1.1.-, 1.1.1.42), no gene assigned.
- H2O + cis-aconitate(3-) <-> D-threo-isocitrate(3-) in the intracellular. MNXR444_i (EC 4.2.1.3), no gene assigned.
- H2O + protein polypeptide chain <-> an L-amino acid + a peptide in the intracellular. MNXR61741_i (EC 3.4.11.-, 3.4.11.13, 3.4.11.22, 3.4.11.23), encoded by MetaCyc_GHJX_620_MONOMER or MetaCyc_GHJX_680_MONOMER or MetaCyc_GHJX_785_MONOMER.
- H2O + a peptide <-> an L-amino acid + a peptide in the intracellular. MNXR61739_i (EC 3.4.11.1, 3.4.11.14, 3.4.11.16, 3.4.11.9, 3.4.16.5, 3.4.17.1, 3.4.17.18, 3.4.17.19), encoded by MetaCyc_GHJX_125_MONOMER or MetaCyc_GHJX_620_MONOMER or MetaCyc_GHJX_680_MONOMER or MetaCyc_GHJX_785_MONOMER.
- H2O + a O-sialoglycoprotein <-> a peptide in the intracellular. MNXR61809_i (EC 3.4.24.57), encoded by MetaCyc_GHJX_461_MONOMER.
- protein polypeptide chain <-> a peptide in the intracellular. MNXR61742_i (EC 3.4.11.15, 3.4.11.20, 3.4.11.21, 3.4.11.3, 3.4.11.6, 3.4.18.1, 3.4.21.-, 3.4.21.1, 3.4.21.10, 3.4.21.100, 3.4.21.102, 3.4.21.103, 3.4.21.106, 3.4.21.107, 3.4.21.108, 3.4.21.109, 3.4.21.112, 3.4.21.117, 3.4.21.118, 3.4.21.12, 3.4.21.19, 3.4.21.2, 3.4.21.20, 3.4.21.25, 3.4.21.26, 3.4.21.3, 3.4.21.34, 3.4.21.35, 3.4.21.36, 3.4.21.37, 3.4.21.39, 3.4.21.4, 3.4.21.48, 3.4.21.49, 3.4.21.50, 3.4.21.53, 3.4.21.57, 3.4.21.59, 3.4.21.61, 3.4.21.62, 3.4.21.63, 3.4.21.64, 3.4.21.65, 3.4.21.66, 3.4.21.67, 3.4.21.70, 3.4.21.71, 3.4.21.76, 3.4.21.78, 3.4.21.79, 3.4.21.80, 3.4.21.81, 3.4.21.82, 3.4.21.90, 3.4.21.91, 3.4.21.92, 3.4.21.93, 3.4.21.94, 3.4.21.96, 3.4.21.97, 3.4.21.99, 3.4.22.1, 3.4.22.10, 3.4.22.15, 3.4.22.16, 3.4.22.2, 3.4.22.25, 3.4.22.27, 3.4.22.3, 3.4.22.30, 3.4.22.31, 3.4.22.32, 3.4.22.33, 3.4.22.34, 3.4.22.35, 3.4.22.37, 3.4.22.38, 3.4.22.39, 3.4.22.41, 3.4.22.42, 3.4.22.43, 3.4.22.44, 3.4.22.46, 3.4.22.47, 3.4.22.48, 3.4.22.50, 3.4.22.51, 3.4.22.52, 3.4.22.6, 3.4.22.67, 3.4.22.7, 3.4.22.8, 3.4.23.1, 3.4.23.12, 3.4.23.16, 3.4.23.18, 3.4.23.19, 3.4.23.2, 3.4.23.20, 3.4.23.21, 3.4.23.22, 3.4.23.23, 3.4.23.24, 3.4.23.25, 3.4.23.26, 3.4.23.28, 3.4.23.29, 3.4.23.3, 3.4.23.30, 3.4.23.31, 3.4.23.32, 3.4.23.34, 3.4.23.40, 3.4.23.41, 3.4.23.42, 3.4.23.44, 3.4.23.47, 3.4.23.49, 3.4.23.5, 3.4.24.1, 3.4.24.11, 3.4.24.12, 3.4.24.15, 3.4.24.17, 3.4.24.18, 3.4.24.20, 3.4.24.21, 3.4.24.22, 3.4.24.23, 3.4.24.24, 3.4.24.25, 3.4.24.26, 3.4.24.27, 3.4.24.28, 3.4.24.29, 3.4.24.30, 3.4.24.31, 3.4.24.33, 3.4.24.34, 3.4.24.35, 3.4.24.36, 3.4.24.37, 3.4.24.38, 3.4.24.39, 3.4.24.40, 3.4.24.41, 3.4.24.42, 3.4.24.43, 3.4.24.44, 3.4.24.45, 3.4.24.46, 3.4.24.47, 3.4.24.48, 3.4.24.49, 3.4.24.50, 3.4.24.51, 3.4.24.52, 3.4.24.53, 3.4.24.54, 3.4.24.6, 3.4.24.60, 3.4.24.61, 3.4.24.62, 3.4.24.63, 3.4.24.65, 3.4.24.66, 3.4.24.67, 3.4.24.69, 3.4.24.72, 3.4.24.73, 3.4.24.74, 3.4.24.78, 3.4.24.81, 3.4.24.83, 3.4.24.85, 3.4.25.1, 5.3.4.1), encoded by MetaCyc_GHJX_422_MONOMER.
- L-proline + a peptide <-> a L-prolyl peptide + H2O in the intracellular. MNXR61747_i (EC 3.4.11.5), encoded by MetaCyc_GHJX_77_MONOMER.
- purine ribonucleoside + arsenate(2-) <-> ribose-1-arsenate + purine nucleobase in the intracellular. MNXR37677_i (EC 2.4.2.1), encoded by MetaCyc_GHJX_367_MONOMER or MetaCyc_GHJX_575_MONOMER.
- a purine 2'-deoxyribonucleoside: + phosphate <-> purine nucleobase + 2-deoxy-alpha-D-ribose 1-phosphate(2-) in the intracellular. RXN-14029, encoded by MetaCyc_GHJX_367_MONOMER or MetaCyc_GHJX_575_MONOMER.
- purine ribonucleoside + phosphate <-> alpha-D-ribose 1-phosphate(2-) + purine nucleobase in the intracellular. MNXR37237_i (EC 2.4.2.1), encoded by MetaCyc_GHJX_367_MONOMER or MetaCyc_GHJX_575_MONOMER.
- an AP(apurinic or apyrimidinic) site created by glycosylic bond cleavage <-> AP site removed from DNA in the intracellular. MNXR19648_i (EC 3.1.21.2), encoded by MetaCyc_GHJX_560_MONOMER.
- an insertion sequence element IS30 <-> an insertion sequence IS30 with integrated transposon in the intracellular. MNXR24206_i (EC 2.7.7.-), encoded by MetaCyc_GHJX_40_MONOMER or MetaCyc_GHJX_448_MONOMER.
- DNA combined with exogenous DNA to form a recombinational junction <-> resolution of recombinational junction formation of two intact strands in the intracellular. MNXR19655_i (EC 3.1.22.4), encoded by MetaCyc_GHJX_370_MONOMER.
- ethanol + L-glutamine residue <-> an ubiquinol + acetaldehyde in the intracellular. MNXR62271_i (EC 1.1.5.5), encoded by MetaCyc_GHJX_310_MONOMER or MetaCyc_GHJX_336_MONOMER or MetaCyc_GHJX_351_MONOMER.
- L-glutamine residue + sn-glycerol 3-phosphate(2-) <-> an ubiquinol + glycerone phosphate in the intracellular. MNXR63900_i (EC 1.1.5.3), encoded by MetaCyc_GHJX_54_MONOMER.
- Ubiquinone-8 + sn-glycerol 3-phosphate(2-) <-> ubiquinol-8 + glycerone phosphate in the intracellular. MNXR55516_i (EC 1.1.5.3, 1.1.99.5), encoded by MetaCyc_GHJX_54_MONOMER.
- glycerone phosphate + an electron-transfer-related quinol <-> an electron-transfer-related quinone + sn-glycerol 3-phosphate(2-) in the intracellular. MNXR49865_i (EC 1.1.5.3), encoded by MetaCyc_GHJX_54_MONOMER.
- pyruvate + an electron-transfer-related quinol <-> an electron-transfer-related quinone + (R)-lactate in the intracellular. MNXR49244_i (EC 1.1.5.-), encoded by MetaCyc_GHJX_157_MONOMER.
- 2 H(+) + 2 a reduced cytochrome c-553 + pyruvate <-> 2 an oxidized cytochrome c-553 + (R)-lactate in the intracellular. MNXR61446_i (EC 1.1.2.5), encoded by MetaCyc_GHJX_157_MONOMER.
- hexadecanedioyl-CoA: C37H60N7O19P3S + sn-glycerol 3-phosphate(2-) <-> CoA + 1-C16:0-DCA-2-LPA: C19H35O9P in the intracellular. RXN-13805, encoded by MetaCyc_GHJX_330_MONOMER.
- sn-glycerol 3-phosphate(2-) + acyl-[acyl-carrier protein] <-> 1-acyl-sn-glycerol 3-phosphate + holo-[acyl-carrier protein] in the intracellular. acyl-ACP:sn-glycerol-3-phosphate 1-O-acyltransferase (EC 2.3.1.15), encoded by MetaCyc_GHJX_330_MONOMER. KEGG R09380.
- a 1,2-diacylglycerol-3-phosphate + holo-[acyl-carrier protein] <-> 1-acyl-sn-glycerol 3-phosphate + acyl-[acyl-carrier protein] in the intracellular. acyl-ACP:1-acyl-sn-glycerol-3-phosphate 2-O-acyltransferase (EC 2.3.1.51), encoded by MetaCyc_GHJX_801_MONOMER. KEGG R09381.
- a 1,2-diacylglycerol-3-phosphate + holo-[acyl-carrier protein] <-> 1-acyl-sn-glycerol 3-phosphate + a 2,3,4-saturated fatty acyl-[acp] in the intracellular. MNXR63931_i (EC 2.3.1.51), no gene assigned.
- 1-palmitoyl-sn-glycerol 3-phosphate + a palmitoyl-[acp] <-> dipalmitoyl phosphatidate + holo-[acyl-carrier protein] in the intracellular. MNXR38007_i (EC 2.3.1.51), no gene assigned.
- sn-glycerol 1-phosphate(2-) + a diacylglycerol prolipoprotein <-> a prolipoprotein + sn-glycerol 3-phosphate(2-) in the intracellular. MNXR63856_i, encoded by MetaCyc_GHJX_98_MONOMER.
- 4-fluoro-L-threonine zwitterion + acetaldehyde <-> L-threonine zwitterion + fluoroacetaldehyde in the intracellular. fluoroacetaldehyde:L-threonine aldehydetransferase (EC 2.2.1.8), encoded by MetaCyc_GHJX_76_MONOMER. KEGG R07247.
- 2-amino-3-hydroxybutanoic acid <-> glycine + acetaldehyde in the intracellular. MNXR63891_i (EC 4.1.2.5), encoded by MetaCyc_GHJX_76_MONOMER.
- single-stranded DNA <-> a short RNA Segment in the intracellular. MNXR63873_i (EC 2.7.7.-), encoded by MetaCyc_GHJX_302_MONOMER.
- ADP + single-stranded DNA + phosphate <-> a supercoiled duplex DNA + ATP in the intracellular. MNXR63871_i, encoded by MetaCyc_GHJX_277_MONOMER.
- a tRNA pseudouridine38-40 <-> a tRNA uridine38-40 in the intracellular. MNXR48354_i (EC 5.4.99.12), encoded by MetaCyc_GHJX_264_MONOMER.
- AMP + RNase II substrate with no poly-A tail <-> RNase II poly-A substrate mRNA in the intracellular. MNXR24324_i (EC 3.1.13.1), encoded by MetaCyc_GHJX_204_MONOMER.
- 5,10-methenyl-tetrahydropteroyl-[γ-Glu](n) + H2O <-> an N10-formyl-tetrahydrofolate in the intracellular. MNXR22733_i (EC 3.5.4.9), encoded by MetaCyc_GHJX_146_MONOMER.
- a pseudouridine2605 in 23S rRNA <-> a 23S rRNA uridine2605 in the intracellular. MNXR9199_i (EC 5.4.99.22), encoded by MetaCyc_GHJX_82_MONOMER.
- acetoacetate + butanoyl-CoA <-> butyrate + acetoacetyl-CoA in the intracellular. MNXR61623_i (EC 2.8.3.9), no gene assigned.
- oxaloacetate + phosphate <-> bicarbonate + phosphoenolpyruvate in the intracellular. MNXR6776_i (EC 4.1.1.31), no gene assigned.
- pyruvate + 3'-phospho-L-histidine <-> a [protein]-L-histidine + phosphoenolpyruvate in the intracellular. MNXR61613_i (EC 2.7.3.9), encoded by MetaCyc_GHJX_704_MONOMER.
- 2 H2O + CTP(3-) <-> H(+) + 2 H(+) + CMP + 2 phosphate in the intracellular. MNXR9881_i (EC 3.6.1.5), no gene assigned.
- H(+) + 2 H(+) + UMP(2-) + 2 phosphate <-> UTP (3-) + 2 H2O in the intracellular. MNXR14429_i (EC 3.1.3.2, 3.6.1.29, 3.6.1.5), no gene assigned.
- double-stranded DNA <-> a 5'-phosphooligonucleotide in the intracellular. MNXR63859_i (EC 3.1.11.5), encoded by MetaCyc_GHJX_839_MONOMER.
- H2O + Asn-tRNA(Asn) <-> 2 H(+) + L-asparagine zwitterion + tRNA(Asn) in the intracellular. MNXR62606_i (EC 3.1.1.29), encoded by MetaCyc_GHJX_838_MONOMER.
- H2O + N-substituted aminoacyl-tRNA <-> an N-substituted amino acid + polynucleotide in the intracellular. MNXR61873_i (EC 3.1.1.29), encoded by MetaCyc_GHJX_838_MONOMER.
- ATP + double-stranded DNA <-> a negatively supercoiled DNA + ADP + phosphate in the intracellular. MNXR61838_i (EC 5.99.1.3), encoded by MetaCyc_GHJX_187_MONOMER or MetaCyc_GHJX_631_MONOMER or MetaCyc_GHJX_822_MONOMER.
- a negatively supercoiled DNA <-> a relaxed DNA in the intracellular. MNXR20040_i (EC 5.99.1.2), encoded by MetaCyc_GHJX_187_MONOMER or MetaCyc_GHJX_188_MONOMER or MetaCyc_GHJX_311_MONOMER.
- a 23S rRNA pseudouridine955/2504/2580 <-> a 23S rRNA uridine955/2504/2580 in the intracellular. MNXR21745_i (EC 5.4.99.24), encoded by MetaCyc_GHJX_798_MONOMER.
- succinate(2-) + a menaquinone <-> a menaquinol + fumarate(2-) in the intracellular. MNXR52112_i (EC 1.3.5.4), no gene assigned.
- H2O + dADP + an oxidized NrdH glutaredoxin-like protein <-> ADP + a reduced NrdH glutaredoxin-like protein in the intracellular. MNXR63987_i (EC 1.17.4.-), no gene assigned.
- H2O + dATP + an oxidized flavodoxin <-> ATP + a reduced flavodoxin in the intracellular. MNXR24365_i, no gene assigned.
- glycine + L-tyrosine zwitterion + L-aspartate(1-) + L-lysinium(1+) + L-threonine zwitterion + L-isoleucine zwitterion + L-leucine zwitterion + L-valine zwitterion + L-argininium(1+) + L-asparagine zwitterion + glutamate(1-) + L-glutamine zwitterion + L-proline + L-histidine zwitterion + L-alanine zwitterion + L-serine + L-cysteine zwitterion + L-methionine zwitterion + L-phenylalanine + L-tryptophan zwitterion + AMP + GMP(3-) + CMP + UMP(2-) + dAMP + dGMP(2-) + dCMP(2-) + dTMP + glycogen + ATP -> ADP + phosphate + biomass in the biomass. BIOMASS_REACTION, no gene assigned.
- H(+) + ascorbate + L-dehydroascorbate <-> 2 Ascorbate radical in the intracellular. MNXR57496_i (EC 1.11.1.11), no gene assigned.
- 2 H(+) + ascorbate + an oxidized electron acceptor <-> AH2 + Ascorbate radical in the intracellular. MNXR62255_i, no gene assigned.
- pyruvate + AH2 <-> (S)-lactate + an oxidized electron acceptor in the intracellular. MNXR62000_i, encoded by MetaCyc_GHJX_551_MONOMER.
- (S)-lactate + 2 ferricytochrome c <-> 2 a reduced c-type cytochrome + pyruvate in the intracellular. MNXR61999_i (EC 1.1.2.3), encoded by MetaCyc_GHJX_551_MONOMER.
- 2 H2O + 2 Ascorbate radical <-> 2 H(+) + 2 ascorbate + hydrogen peroxide in the intracellular. MNXR56782_i (EC 1.11.1.11), no gene assigned.
- H(+) + 2 ascorbate + hydrogen peroxide <-> ascorbate + 2 H2O + L-dehydroascorbate in the intracellular. MNXR22154_i (EC 1.11.1.11), no gene assigned.
- ATP + protein polypeptide chain <-> a phosphoprotein + ADP in the intracellular. ATP:protein phosphotransferase (EC 2.7.1.13, 2.7.11.1, 2.7.11.10, 2.7.11.11, 2.7.11.12, 2.7.11.13, 2.7.11.17, 2.7.11.21, 2.7.11.22, 2.7.11.24, 2.7.11.25, 2.7.11.30, 2.7.11.8, 2.7.11.9, 2.7.12.1, 2.7.12.2), encoded by MetaCyc_GHJX_97_MONOMER or MetaCyc_GHJX_225_MONOMER. KEGG R00162.
- H2O + a phosphoprotein <-> protein polypeptide chain + phosphate in the intracellular. Phosphoprotein phosphohydrolase (EC 3.1.3.16), encoded by MetaCyc_GHJX_224_MONOMER. KEGG R00164.